AGORA2 Alistipes timonensis JC136: Exchange/demand reaction
Organism: Alistipes timonensis JC136
75 reactions and 96 genes.

1. Demand for ATP, Cytosolic
   ATP + H2O -> ADP + H+ + phosphate  (cytosol)
   MetaNetX MNXR892

2. DNA replication
   -> DNA replication  (cytosol)
   Genes: dnaA and unknown gene and BLU78_RS03405 and gyrB and unknown genes and BLU78_RS05540 and BLU78_RS08485 and unknown gene and dnaN and unknown gene and holA and unknown gene and ligA and topA and gyrA and BLU78_RS10530 and dnaE and (BLU78_RS06275 or dnaG) and BLU78_RS06460 and priA and unknown gene and BLU78_RS08490

3. Protein biosynthesis
   -> Protein biosynthesis  (cytosol)
   Genes: rpsB and unknown gene and rpsU and trpS and rplB and rpsH and argS and rplR and rplE and rplA and rplS and rpsL and unknown gene and rplF and pheS and aspS and metG and rplJ and alaS and tyrS and unknown gene and asnS and rpsN and unknown gene and BLU78_RS11810 and rpmI and rpmH and rpsK and rpsT and rplP and rplD and rplC and rpmB and rpsQ and rplN and rpsJ and rpsR and rplV and BLU78_RS09825 and rplU and rplW and rpsC and fmt and rpsE and lysS and rplQ and rpsG and rplL and serS and hisS and rpsO and leuS and pheT and thrS and rpsF and tilS and rplT and rpsD and rpsI and rpmD and rpsS and rplM and unknown gene and BLU78_RS03725 and rpsM and ileS and rpmG and ykgO and rpmF and rplI and cysS and rpmA and unknown gene and rplX and rpmC and rplO and gltX

4. RNA transcription
   -> RNA transcription  (cytosol)
   Genes: unknown genes and rnc and rpoC and unknown gene and trmD and unknown genes and nusA and BLU78_RS09425 and BLU78_RS12675 and BLU78_RS07105 and rpoB

Boundary reactions, cytosol, leaves the system: 5-deoxyribose.

Boundary reactions, extracellular space, both ways: meso-2,6-Diaminoheptanedioate; 2-Oxobutanoate; Acetate; Adenosine; Adenosylcobalamin; L-arginine; calcium(2+); Cob(I)alamin; Cob(II)alamin; Cadmium; L-cysteinylglycine; Citrate; Chloride; Carbon dioxide; Co2+; chromate; Cu2+; Cytidine; 2-deoxyadenosine; Deoxycytidine; Deoxyguanosine; Deoxyinosine; Deoxyuridine; Fe2+; Fe3+; Folate; Formate; Fumarate; D-Galacturonate; D-glucose; D-glucuronate; Glycerol; Glycerol 3-phosphate; Guanosine; Oxidized glutathione; proton; Water; Hg2+; Indole; Inosine; potassium; D-lactate; L-leucine; magnesium; Mn2+; Menaquinone 7; Sodium; Nicotinate; Ammonium; O2; Lead; Protoheme; hydrogenphosphate; Diphosphate; Putrescine; Riboflavin; L-Rhamnose; L-serine; Siroheme; sulfate; Spermidine; Succinate; Thiamin; Thymidine; L-tryptophan; Uridine; aldehydo-D-xylose; Zinc.

Boundary reactions, cytosol, both ways: Produced biomass; Peptidoglycan polymer (n-1 subunits).